Organism: Rattus norvegicus
Category: Metabolic

Summary:
A triglyceride (TG, triacylglycerol, TAG, or triacylglyceride) is an ester derived from glycerol and three fatty acids. Triglycerides are the main constituents of body fat in humans and other animals, as well as vegetable fat. They are also present in the blood to enable the bidirectional transference of adipose fat and blood glucose from the liver, and are a major component of human skin oils (Wikipedia). De novo biosynthesis of triglycerides is also known as the phosphatidic acid pathway, and it is mainly associated with the liver and adipose tissue. All membrane-localized enzymes are coloured dark green in the image. First, dihydroxyacetone phosphate (or glycerone phosphate) from glycolysis is used by the cytosolic enzyme glycerol-3-phosphate dehydrogenase [NAD(+)] to synthesize sn-glycerol 3-phosphate. Second, the mitochondrial outer membrane enzyme glycerol-3-phosphate acyltransferase esterifies an acyl-group to the sn-1 position of sn-glycerol 3-phosphate to form 1-acyl-sn-glycerol 3-phosphate (lysophosphatidic acid or LPA). The next three steps are localized to the endoplasmic reticulum membrane. The enzyme 1-acyl-sn-glycerol-3-phosphate acyltransferase converts LPA into phosphatidic acid (1,2-diacyl-sn-glycerol 3-phosphate) by esterifying an acyl-group to the sn-2 position of the glycerol backbone. Next, magnesium-dependent phosphatidate phosphatase catalyzes the conversion of phosphatidic acid into diacylglycerol. Last, the enzyme diacylglycerol O-acyltransferase synthesizes triacylglycerol from diacylglycerol and a fatty acyl-CoA.

Steps:
1. NADH + Dihydroxyacetone phosphate + Hydrogen Ion => NAD + Glycerol 3-phosphate; enzyme: Glycerol-3-phosphate dehydrogenase [NAD(+)], cytoplasmic (Gpd1l)
2. Heneicosanoyl-CoA + Glycerol 3-phosphate => Coenzyme A + LPA(21:0/0:0); enzyme: Glycerol-3-phosphate acyltransferase 2, mitochondrial (Gpat2)
3. Transport: LPA(21:0/0:0) [Mitochondrial Outer Membrane] => LPA(21:0/0:0) [Endoplasmic Reticulum Membrane]
4. LPA(21:0/0:0) + Docosanoyl-CoA => Coenzyme A + PA(21:0/22:0); enzyme: 1-acylglycerol-3-phosphate O-acyltransferase 1
5. Water + PA(21:0/22:0) => DG(21:0/22:0/0:0) + Phosphate; enzyme: Lipin 2
6. Anteisotridecanoyl-CoA + DG(21:0/22:0/0:0) => Coenzyme A + TG(21:0/22:0/a-13:0); enzyme: Diacylglycerol O-acyltransferase (Dgat1)

Linked pathways:
Glycolysis via Dihydroxyacetone phosphate

Proteins:
Glycerol-3-phosphate dehydrogenase [NAD(+)] (Gpd1l, D3ZAP9); Glycerol-3-phosphate acyltransferase 2, mitochondrial (Gpat2, D3ZI76); 1-acylglycerol-3-phosphate O-acyltransferase 1; Lipin 2; Diacylglycerol O-acyltransferase 1 (Dgat1, Q9ERM3)

Metabolites:
Anteisotridecanoyl-CoA; Coenzyme A; DG(21:0/22:0/0:0); Dihydroxyacetone phosphate; Docosanoyl-CoA; Glycerol 3-phosphate; Heneicosanoyl-CoA; Hydrogen Ion; LPA(21:0/0:0); NAD; NADH; PA(21:0/22:0); Phosphate; TG(21:0/22:0/a-13:0); Water

Pathway: De Novo Triacylglycerol Biosynthesis TG(21:0/22:0/a-13:0) (SMP0105866, PW106907)